# Metabolic pathways - Lytechinus pictus (painted urchin) (part 5 of 11)
KEGG pathway lpic01100
Organism: Lytechinus pictus (painted urchin) (Eukaryotes > Animals > other Deuterostomes > Echinoderms)
Derived from the reference map by orthology, which does not show that the pathway is active here.

Leucine degradation, leucine => acetoacetate + acetyl-CoA (module M00036, partly present):
(6) 3-Methylcrotonyl-CoA <=> 3-Methylglutaconyl-CoA. ATP + 3-Methylcrotonyl-CoA + HCO3- <=> ADP + Orthophosphate + 3-Methylglutaconyl-CoA (R04138, EC 6.4.1.4). Catalysed by 3-methylcrotonyl-CoA carboxylase alpha subunit: 129278848, 129279690; 3-methylcrotonyl-CoA carboxylase beta subunit: 129256369, 129270941, 129271931.
(7) 3-Methylglutaconyl-CoA <=> (S)-3-Hydroxy-3-methylglutaryl-CoA. (S)-3-Hydroxy-3-methylglutaryl-CoA <=> 3-Methylglutaconyl-CoA + H2O (R02085, EC 4.2.1.18). Catalysed by methylglutaconyl-CoA hydratase: 129257150.
(8) (S)-3-Hydroxy-3-methylglutaryl-CoA <=> Acetoacetate. (S)-3-Hydroxy-3-methylglutaryl-CoA <=> Acetyl-CoA + Acetoacetate (R01360, EC 4.1.3.4). Catalysed by hydroxymethylglutaryl-CoA lyase: 129263190.

Lysine degradation, lysine => saccharopine => acetoacetyl-CoA (module M00032, partly present):
(1) L-Lysine <=> N6-(L-1,3-Dicarboxypropyl)-L-lysine. Reaction R00716. No gene is listed for this step.
(2) N6-(L-1,3-Dicarboxypropyl)-L-lysine <=> L-2-Aminoadipate 6-semialdehyde. Reaction R02313. No gene is listed for this step.
(3) L-2-Aminoadipate 6-semialdehyde <=> L-2-Aminoadipate. L-2-Aminoadipate 6-semialdehyde + NAD+ + H2O <=> L-2-Aminoadipate + NADH + H+ (R03102, EC 1.2.1.31). Catalysed by aldehyde dehydrogenase family 7 member A1: 129262546. Alternatively: L-2-Aminoadipate 6-semialdehyde + NADP+ + H2O <=> L-2-Aminoadipate + NADPH + H+ (R03103, EC 1.2.1.31). Catalysed by aldehyde dehydrogenase family 7 member A1: 129262546.
(4) L-2-Aminoadipate <=> 2-Oxoadipate. L-2-Aminoadipate + 2-Oxoglutarate <=> 2-Oxoadipate + L-Glutamate (R01939, EC 2.6.1.39). Catalysed by kynurenine/2-aminoadipate aminotransferase: 129261200, 129273547.
(5) 2-Oxoadipate + Enzyme N6-(lipoyl)lysine => [Dihydrolipoyllysine-residue succinyltransferase] S-glutaryldihydrolipoyllysine. 2-Oxoadipate + Enzyme N6-(lipoyl)lysine <=> [Dihydrolipoyllysine-residue succinyltransferase] S-glutaryldihydrolipoyllysine + CO2 (R01940, EC 1.2.4.-). Catalysed by 2-oxoadipate dehydrogenase E1 component: 129264900, 129265474. Alternatively: 2-Oxoadipate + Thiamin diphosphate <=> 4-Carboxy-1-hydroxybutyryl-ThPP + CO2 (R13166, EC 1.2.4.-). Catalysed by 2-oxoadipate dehydrogenase E1 component: 129264900, 129265474. Then: 4-Carboxy-1-hydroxybutyryl-ThPP + Enzyme N6-(lipoyl)lysine <=> [Dihydrolipoyllysine-residue succinyltransferase] S-glutaryldihydrolipoyllysine + Thiamin diphosphate (R13167, EC 1.2.4.-). Catalysed by 2-oxoadipate dehydrogenase E1 component: 129264900, 129265474.
(6) [Dihydrolipoyllysine-residue succinyltransferase] S-glutaryldihydrolipoyllysine => Glutaryl-CoA. Glutaryl-CoA + Enzyme N6-(dihydrolipoyl)lysine <=> CoA + [Dihydrolipoyllysine-residue succinyltransferase] S-glutaryldihydrolipoyllysine (R02571, EC 2.3.1.61). Catalysed by 2-oxoglutarate dehydrogenase E2 component (dihydrolipoamide succinyltransferase): 129264204.
* Alternative to steps 5-6: 2-Oxoadipate <=> Glutaryl-CoA. 2-Oxoadipate + CoA + NAD+ <=> Glutaryl-CoA + CO2 + NADH + H+ (R01933, EC 1.2.1.-). Catalysed by 2-oxoglutarate dehydrogenase E2 component (dihydrolipoamide succinyltransferase): 129264204; 2-oxoadipate dehydrogenase E1 component: 129264900, 129265474.
(7) New starting compound: Enzyme N6-(dihydrolipoyl)lysine <=> Enzyme N6-(lipoyl)lysine. Reaction R07618. No gene is listed for this step.
(8) From the product of step 6: Glutaryl-CoA <=> Crotonoyl-CoA. Glutaryl-CoA + Electron-transferring flavoprotein <=> Crotonoyl-CoA + Reduced electron-transferring flavoprotein + CO2 (R02488, EC 1.3.8.6). Catalysed by glutaryl-CoA dehydrogenase: 129271206.
(9) Crotonoyl-CoA <=> (S)-3-Hydroxybutanoyl-CoA. Reaction R03026 (129269119, 129274156, 129280613), as in step 26 of module M00087.
(10) (S)-3-Hydroxybutanoyl-CoA <=> Acetoacetyl-CoA. Reaction R01975 (129274156), as in step 27 of module M00087.

Heme biosynthesis, plants and bacteria, glutamate => heme (module M00121, partly present):
(1) L-Glutamate <=> L-Glutamyl-tRNA(Glu). tRNA(Glu) + L-Glutamate + ATP <=> L-Glutamyl-tRNA(Glu) + Diphosphate + AMP (R05578, EC 6.1.1.17). Catalysed by glutamyl-tRNA synthetase: 129278607, 129279582; bifunctional glutamyl/prolyl-tRNA synthetase: 129265004.
(2) L-Glutamyl-tRNA(Glu) <=> (S)-4-Amino-5-oxopentanoate. Reaction R04109. No gene is listed for this step.
(3) (S)-4-Amino-5-oxopentanoate <=> 5-Aminolevulinate. Reaction R02272. No gene is listed for this step.
(4) 5-Aminolevulinate <=> Porphobilinogen. Reaction R00036. No gene is listed for this step.
(5) Porphobilinogen <=> Hydroxymethylbilane. 4 Porphobilinogen + H2O <=> Hydroxymethylbilane + 4 Ammonia (R00084, EC 2.5.1.61). Catalysed by hydroxymethylbilane synthase: 129266520.
(6) Hydroxymethylbilane <=> Uroporphyrinogen III. Hydroxymethylbilane <=> Uroporphyrinogen III + H2O (R03165, EC 4.2.1.75). Catalysed by uroporphyrinogen-III synthase: 129273179, 129273334.
(7) Uroporphyrinogen III <=> Coproporphyrinogen III. Uroporphyrinogen III <=> Coproporphyrinogen III + 4 CO2 (R03197, EC 4.1.1.37). Catalysed by uroporphyrinogen decarboxylase: 129270685.
(8) Coproporphyrinogen III <=> Protoporphyrinogen IX. Coproporphyrinogen III + Oxygen <=> Protoporphyrinogen IX + 2 CO2 + 2 H2O (R03220, EC 1.3.3.3). Catalysed by coproporphyrinogen III oxidase: 129258756, 129258757.
(9) Protoporphyrinogen IX <=> Protoporphyrin. Protoporphyrinogen IX + 3 Oxygen <=> Protoporphyrin + 3 Hydrogen peroxide (R03222, EC 1.3.3.4). Catalysed by protoporphyrinogen/coproporphyrinogen III oxidase: 129267218.
(10) Protoporphyrin <=> Heme. Protoporphyrin + Fe2+ <=> Heme + 2 H+ (R00310, EC 4.98.1.1). Catalysed by protoporphyrin/coproporphyrin ferrochelatase: 129256479.

De novo pyrimidine biosynthesis, glutamine (+ PRPP) => UMP (module M00051, partly present):
(1) L-Glutamine <=> Carbamoyl phosphate. 2 ATP + L-Glutamine + HCO3- + H2O <=> 2 ADP + Orthophosphate + L-Glutamate + Carbamoyl phosphate (R00575, EC 6.3.5.5). Catalysed by carbamoyl-phosphate synthase / aspartate carbamoyltransferase / dihydroorotase: 129280734.
(2) Carbamoyl phosphate <=> N-Carbamoyl-L-aspartate. Carbamoyl phosphate + L-Aspartate <=> Orthophosphate + N-Carbamoyl-L-aspartate (R01397, EC 2.1.3.2). Catalysed by carbamoyl-phosphate synthase / aspartate carbamoyltransferase / dihydroorotase: 129280734.
(3) N-Carbamoyl-L-aspartate <=> (S)-Dihydroorotate. (S)-Dihydroorotate + H2O <=> N-Carbamoyl-L-aspartate (R01993, EC 3.5.2.3). Catalysed by carbamoyl-phosphate synthase / aspartate carbamoyltransferase / dihydroorotase: 129280734.
(4) (S)-Dihydroorotate <=> Orotate. (S)-Dihydroorotate + Quinone <=> Orotate + Hydroquinone (R01868, EC 1.3.5.2). Catalysed by dihydroorotate dehydrogenase: 129253884, 129276846.
(5) Orotate + 5-Phospho-alpha-D-ribose 1-diphosphate <=> Orotidine 5'-phosphate. Orotidine 5'-phosphate + Diphosphate <=> Orotate + 5-Phospho-alpha-D-ribose 1-diphosphate (R01870, EC 2.4.2.10). Catalysed by uridine monophosphate synthetase: 129268287.
(6) Orotidine 5'-phosphate <=> UMP. Orotidine 5'-phosphate <=> UMP + CO2 (R00965, EC 4.1.1.23). Catalysed by uridine monophosphate synthetase: 129268287.

Malonate semialdehyde pathway, propanoyl-CoA => acetyl-CoA (module M00013, partly present):
(1) Propanoyl-CoA <=> Propenoyl-CoA. Electron-transferring flavoprotein + Propanoyl-CoA <=> Reduced electron-transferring flavoprotein + Propenoyl-CoA (R04432, EC 1.3.8.1). Catalysed by butyryl-CoA dehydrogenase: 129254436, 129254437. Alternatively: Propanoyl-CoA + Oxygen <=> Propenoyl-CoA + Hydrogen peroxide (R12356, EC 1.3.3.6). Catalysed by acyl-CoA oxidase: 129253677, 129253998, 129255014, 129255402.
(2) Propenoyl-CoA <=> 3-Hydroxypropionyl-CoA. 3-Hydroxypropionyl-CoA <=> Propenoyl-CoA + H2O (R03045, EC 4.2.1.17). Catalysed by enoyl-CoA hydratase: 129269119; enoyl-CoA hydratase / 3-hydroxyacyl-CoA dehydrogenase / 3,2-trans-enoyl-CoA isomerase: 129274156; enoyl-CoA hydratase / long-chain 3-hydroxyacyl-CoA dehydrogenase: 129280613.
(3) 3-Hydroxypropionyl-CoA <=> 3-Hydroxypropanoate. 3-Hydroxypropanoate + CoA <=> 3-Hydroxypropionyl-CoA + H2O (R03158, EC 3.1.2.4). Catalysed by 3-hydroxyisobutyryl-CoA hydrolase: 129257609.
(4) 3-Hydroxypropanoate <=> 3-Oxopropanoate. Reaction R01608. No gene is listed for this step.
(5) 3-Oxopropanoate <=> Acetyl-CoA. 3-Oxopropanoate + CoA + NAD+ <=> Acetyl-CoA + CO2 + NADH + H+ (R00705, EC 1.2.1.18, 1.2.1.27). Catalysed by malonate-semialdehyde dehydrogenase (acetylating) / methylmalonate-semialdehyde dehydrogenase: 129264544. Alternatively: 3-Oxopropanoate + CoA + NADP+ <=> Acetyl-CoA + CO2 + NADPH + H+ (R00706, EC 1.2.1.18). Catalysed by malonate-semialdehyde dehydrogenase (acetylating) / methylmalonate-semialdehyde dehydrogenase: 129264544.

C5 isoprenoid biosynthesis, mevalonate pathway (module M00095, partly present):
(1) Acetyl-CoA <=> Acetoacetyl-CoA. Reaction R00238 (129258735, 129259177, 129263525, 129263892, 129280098, 129275195), as in step 28 of module M00087.
(2) Acetoacetyl-CoA + Acetyl-CoA <=> (S)-3-Hydroxy-3-methylglutaryl-CoA. (S)-3-Hydroxy-3-methylglutaryl-CoA + CoA <=> Acetyl-CoA + H2O + Acetoacetyl-CoA (R01978, EC 2.3.3.10). Catalysed by hydroxymethylglutaryl-CoA synthase: 129270688.
(3) (S)-3-Hydroxy-3-methylglutaryl-CoA <=> (R)-Mevalonate. (R)-Mevalonate + CoA + 2 NADP+ <=> (S)-3-Hydroxy-3-methylglutaryl-CoA + 2 NADPH + 2 H+ (R02082, EC 1.1.1.34). Catalysed by hydroxymethylglutaryl-CoA reductase (NADPH): 129262576.
(4) (R)-Mevalonate <=> (R)-5-Phosphomevalonate. Reaction R02245. No gene is listed for this step.
(5) (R)-5-Phosphomevalonate <=> (R)-5-Diphosphomevalonate. ATP + (R)-5-Phosphomevalonate <=> ADP + (R)-5-Diphosphomevalonate (R03245, EC 2.7.4.2). Catalysed by phosphomevalonate kinase: 129260951.
(6) (R)-5-Diphosphomevalonate <=> Isopentenyl diphosphate. ATP + (R)-5-Diphosphomevalonate <=> ADP + Orthophosphate + Isopentenyl diphosphate + CO2 (R01121, EC 4.1.1.33). Catalysed by diphosphomevalonate decarboxylase: 129254022, 129254026.
(7) Isopentenyl diphosphate <=> Dimethylallyl diphosphate (R01123, EC 5.3.3.2). Catalysed by isopentenyl-diphosphate Delta-isomerase: 129274356, 129274866.

O-glycan biosynthesis, mucin type core (module M00056, partly present):
(1) [Protein]-L-serine + UDP-N-acetyl-D-galactosamine <=> Tn antigen. UDP-N-acetyl-D-galactosamine + [Protein]-L-serine <=> UDP + Tn antigen (R05907, EC 2.4.1.41). Catalysed by polypeptide N-acetylgalactosaminyltransferase: 129264201, 129264469, 129264681, 129264685, 129274230, 129274541, 129274612, 129275110, 129275134, 129275135, 129275137, 129275210, 129275212, 129275266.
(2) Tn antigen <=> Thomsen-Friedenreich antigen. UDP-D-galactose + Tn antigen <=> UDP + Thomsen-Friedenreich antigen (R05908, EC 2.4.1.122). Catalysed by glycoprotein-N-acetylgalactosamine 3-beta-galactosyltransferase: 129274026, 129274211, 129274983, 129275032.
(3) Thomsen-Friedenreich antigen <=> (Gal)1 (GalNAc)1 (GlcNAc)1 (Ser/Thr)1. UDP-N-acetyl-D-glucosamine + Thomsen-Friedenreich antigen <=> UDP + G00025 (R05912, EC 2.4.1.102). Catalysed by beta-1,3-galactosyl-O-glycosyl-glycoprotein beta-1,6-N-acetylglucosaminyltransferase: 129282372, 129282432; N-acetylglucosaminyltransferase 3, mucin type: 129274903; beta-1,6-N-acetylglucosaminyltransferase 4: 129276067.
(4) From the product of step 1: Tn antigen <=> (GalNAc)1 (GlcNAc)1 (Ser/Thr)1. Reaction R05909. No gene is listed for this step.
(5) (GalNAc)1 (GlcNAc)1 (Ser/Thr)1 <=> (GalNAc)1 (GlcNAc)2 (Ser/Thr)1. UDP-N-acetyl-D-glucosamine + G00028 <=> UDP + G00029 (R05915, EC 2.4.1.148). Catalysed by N-acetylglucosaminyltransferase 3, mucin type: 129274903.
(6) From the product of step 1: Tn antigen <=> (GalNAc)1 (GlcNAc)1 (Ser/Thr)1. UDP-N-acetyl-D-glucosamine + Tn antigen <=> UDP + G00031 (R05910, EC 2.4.1.102). Catalysed by beta-1,3-galactosyl-O-glycosyl-glycoprotein beta-1,6-N-acetylglucosaminyltransferase: 129282372, 129282432.

Tyrosine degradation, tyrosine => homogentisate (module M00044, partly present):
(1) L-Tyrosine <=> 3-(4-Hydroxyphenyl)pyruvate. L-Tyrosine + 2-Oxoglutarate <=> 3-(4-Hydroxyphenyl)pyruvate + L-Glutamate (R00734, EC 2.6.1.1). Catalysed by aspartate aminotransferase, cytoplasmic: 129273223; aspartate aminotransferase, mitochondrial: 129254484, 129282094.
(2) 3-(4-Hydroxyphenyl)pyruvate <=> Homogentisate. 3-(4-Hydroxyphenyl)pyruvate + Oxygen <=> Homogentisate + CO2 (R02521, EC 1.13.11.27). Catalysed by 4-hydroxyphenylpyruvate dioxygenase: 129254668.
(3) Homogentisate <=> 4-Maleylacetoacetate. Homogentisate + Oxygen <=> 4-Maleylacetoacetate (R02519, EC 1.13.11.5). Catalysed by homogentisate 1,2-dioxygenase: 129258871, 129258873.
(4) 4-Maleylacetoacetate <=> 4-Fumarylacetoacetate (R03181, EC 5.2.1.2). Catalysed by maleylacetoacetate isomerase: 129264269.
(5) 4-Fumarylacetoacetate <=> Acetoacetate + Fumarate. Acetoacetate + Fumarate <=> 4-Fumarylacetoacetate + H2O (R01364, EC 3.7.1.2). Catalysed by fumarylacetoacetase: 129257445.

NAD biosynthesis, aspartate => quinolinate => NAD (module M00115, partly present):
(1) L-Aspartate <=> Iminoaspartate. L-Aspartate + NAD+ <=> Iminoaspartate + NADH + H+ (R07410, EC 1.4.1.21). Catalysed by aspartate dehydrogenase: 129255016. Alternatively: L-Aspartate + NADP+ <=> Iminoaspartate + NADPH + H+ (R07407, EC 1.4.1.21). Catalysed by aspartate dehydrogenase: 129255016.
(2) Iminoaspartate <=> Quinolinate. Reaction R04292. No gene is listed for this step.
(3) Quinolinate <=> Nicotinate D-ribonucleotide. Reaction R03348 (129254700), as in step 7 of module M00912.
(4) Nicotinate D-ribonucleotide <=> Deamino-NAD+. Reaction R03005 (129273394), as in step 8 of module M00912.
(5) Deamino-NAD+ <=> NAD+. Reaction R00257 (129282634), as in step 9 of module M00912.

N-glycan biosynthesis, complex type (module M00075, partly present):
(1) (GlcNAc)3 (Man)5 (Asn)1 <=> (GlcNAc)3 (Man)3 (Asn)1. G00013 + 2 H2O <=> G00014 + 2 alpha-D-Mannose (R05984, EC 3.2.1.114). Catalysed by alpha-mannosidase II: 129257693.
(2) (GlcNAc)3 (Man)3 (Asn)1 <=> (GlcNAc)4 (Man)3 (Asn)1. Reaction R05985. No gene is listed for this step.
(3) (GlcNAc)4 (Man)3 (Asn)1 <=> (GlcNAc)5 (Man)3 (Asn)1. Reaction R05986. No gene is listed for this step.
(4) From the product of step 2: (GlcNAc)4 (Man)3 (Asn)1 <=> (GlcNAc)5 (Man)3 (Asn)1. UDP-N-acetyl-D-glucosamine + G00015 <=> UDP + G00020 (R05987, EC 2.4.1.145). Catalysed by alpha-1,3-mannosylglycoprotein beta-1,4-N-acetylglucosaminyltransferase A/B: 129261382.
(5) (GlcNAc)5 (Man)3 (Asn)1 <=> (GlcNAc)6 (Man)3 (Asn)1. UDP-N-acetyl-D-glucosamine + G00020 <=> UDP + G00021 (R05991, EC 2.4.1.155). Catalysed by alpha-1,3(6)-mannosylglycoprotein beta-1,6-N-acetyl-glucosaminyltransferase: 129254219.
(6) (GlcNAc)6 (Man)3 (Asn)1 <=> (GlcNAc)7 (Man)3 (Asn)1. UDP-N-acetyl-D-glucosamine + G00021 <=> UDP + G00022 (R05992, EC 2.4.1.201). Catalysed by alpha-1,3-mannosylglycoprotein beta-1,4-N-acetylglucosaminyltransferase C: 129267983, 129268026, 129268897, 129280282, 129280969.
(7) From the product of step 2: (GlcNAc)4 (Man)3 (Asn)1 <=> Core fucose. GDP-L-fucose + G00015 <=> GDP + Core fucose (R05988, EC 2.4.1.68). Catalysed by glycoprotein 6-alpha-L-fucosyltransferase: 129265353, 129265354, 129265355.
(8) Core fucose <=> (Gal)2 (GlcNAc)4 (LFuc)1 (Man)3 (Asn)1. Reaction R05989. No gene is listed for this step.
(9) (Gal)2 (GlcNAc)4 (LFuc)1 (Man)3 (Asn)1 <=> DS 3. Reaction R05990. No gene is listed for this step.

Heme biosynthesis, bacteria, glutamyl-tRNA => coproporphyrin III => heme (module M00926, partly present):
(1) L-Glutamyl-tRNA(Glu) <=> (S)-4-Amino-5-oxopentanoate. Reaction R04109. No gene is listed for this step.
(2) (S)-4-Amino-5-oxopentanoate <=> 5-Aminolevulinate. Reaction R02272. No gene is listed for this step.
(3) 5-Aminolevulinate <=> Porphobilinogen. Reaction R00036. No gene is listed for this step.
(4) Porphobilinogen <=> Hydroxymethylbilane. Reaction R00084 (129266520), as in step 5 of module M00121.
(5) Hydroxymethylbilane <=> Uroporphyrinogen III. Reaction R03165 (129273179, 129273334), as in step 6 of module M00121.
(6) Uroporphyrinogen III <=> Coproporphyrinogen III. Reaction R03197 (129270685), as in step 7 of module M00121.
(7) Coproporphyrinogen III <=> Coproporphyrin III. Coproporphyrinogen III + 3 Oxygen <=> Coproporphyrin III + 3 Hydrogen peroxide (R04178, EC 1.3.3.15). Catalysed by protoporphyrinogen/coproporphyrinogen III oxidase: 129267218.
(8) Coproporphyrin III <=> Fe-coproporphyrin III. Fe-coproporphyrin III + 2 H+ <=> Coproporphyrin III + Fe2+ (R11329, EC 4.99.1.9). Catalysed by protoporphyrin/coproporphyrin ferrochelatase: 129256479.
(9) Fe-coproporphyrin III <=> Heme. Reaction R11522. No gene is listed for this step.

Sphingosine biosynthesis (module M00099, partly present):
(1) Palmitoyl-CoA <=> 3-Dehydrosphinganine. Palmitoyl-CoA + L-Serine <=> 3-Dehydrosphinganine + CoA + CO2 (R01281, EC 2.3.1.50). Catalysed by serine palmitoyltransferase: 129264288, 129271079.
(2) 3-Dehydrosphinganine <=> Sphinganine. Reaction R02978. No gene is listed for this step.
(3) Sphinganine <=> Dihydroceramide. Acyl-CoA + Sphinganine <=> CoA + Dihydroceramide (R06517, EC 2.3.1.299). Catalysed by sphingoid base N-stearoyltransferase: 129255359.
(4) Dihydroceramide <=> N-Acylsphingosine. Dihydroceramide + 2 Ferrocytochrome b5 + Oxygen + 2 H+ <=> N-Acylsphingosine + 2 Ferricytochrome b5 + 2 H2O (R06519, EC 1.14.19.17). Catalysed by sphingolipid 4-desaturase/C4-monooxygenase: 129264452.
(5) N-Acylsphingosine <=> Sphingosine. N-Acylsphingosine + H2O <=> Fatty acid + Sphingosine (R01494, EC 3.5.1.23). Catalysed by alkaline ceramidase: 129262341; acid ceramidase: 129260098, 129262054; neutral ceramidase: 129282054, 129282175, 129282245.

N-glycan precursor trimming (module M00073, partly present):
(1) (Glc)3 (GlcNAc)2 (Man)9 (Asn)1 <=> (Glc)2 (GlcNAc)2 (Man)9 (Asn)1. H2O + G00009 <=> beta-D-Glucose + G00171 (R05979, EC 3.2.1.106). Catalysed by mannosyl-oligosaccharide glucosidase: 129273569.
(2) (Glc)2 (GlcNAc)2 (Man)9 (Asn)1 <=> (Glc)1 (GlcNAc)2 (Man)9 (Asn)1. H2O + G00171 <=> D-Glucose + G00010 (R05980, EC 3.2.1.207). Catalysed by mannosyl-oligosaccharide alpha-1,3-glucosidase: 129264646.
(3) (Glc)1 (GlcNAc)2 (Man)9 (Asn)1 <=> (GlcNAc)2 (Man)9 (Asn)1. H2O + G00010 <=> D-Glucose + G00011 (R05981, EC 3.2.1.207). Catalysed by mannosyl-oligosaccharide alpha-1,3-glucosidase: 129264646.
(4) (GlcNAc)2 (Man)9 (Asn)1 <=> (GlcNAc)2 (Man)8 (Asn)1. H2O + G00011 <=> D-Mannose + G10694 (R06722, EC 3.2.1.209). Catalysed by endoplasmic reticulum Man9GlcNAc2 1,2-alpha-mannosidase: 129277912.
(5) (GlcNAc)2 (Man)8 (Asn)1 <=> (GlcNAc)2 (Man)5 (Asn)1. Reaction R12479. No gene is listed for this step.

Lipoic acid biosynthesis, plants and bacteria, octanoyl-ACP => dihydrolipoyl-E2/H (module M00881, partly present):
(1) Octanoyl-[acp] <=> [Lipoyl-carrier protein E2]-N6-octanoyl-L-lysine. Octanoyl-[acp] + Lipoyl-carrier protein E2 <=> [Lipoyl-carrier protein E2]-N6-octanoyl-L-lysine + Acyl-carrier protein (R12427, EC 2.3.1.181). Catalysed by lipoyltransferase 1: 129268437.
(2) [Lipoyl-carrier protein E2]-N6-octanoyl-L-lysine <=> Enzyme N6-(dihydrolipoyl)lysine. [Lipoyl-carrier protein E2]-N6-octanoyl-L-lysine + [Fe-S] cluster scaffold protein carrying a [4Fe-4S]2+ cluster + 2 S-Adenosyl-L-methionine + 2 Reduced [2Fe-2S] ferredoxin + 8 H+ <=> Enzyme N6-(dihydrolipoyl)lysine + [Fe-S] cluster scaffold protein + 2 Hydrogen sulfide + 4 Fe2+ + 2 L-Methionine + 2 5'-Deoxyadenosine + 2 Oxidized [2Fe-2S] ferredoxin (R12423, EC 2.8.1.8). Catalysed by lipoyl synthase: 129261140, 129261308.
(3) From the substrate of step 1: Octanoyl-[acp] <=> [Glycine cleavage system H]-N6-octanoyl-L-lysine. Reaction R12428 (129279105), as in step 1 of module M00883.
(4) [Glycine cleavage system H]-N6-octanoyl-L-lysine <=> Dihydrolipoylprotein. Reaction R12424 (129261140, 129261308), as in step 2 of module M00883.

Betaine degradation, bacteria, betaine => pyruvate (module M00975, partly present):
(1) Betaine <=> N,N-Dimethylglycine. Reaction R13016. No gene is listed for this step.
(2) N,N-Dimethylglycine <=> Sarcosine. Reaction R01565 (129262596), as in step 2 of module M00974.
(3) Sarcosine <=> Glycine. Sarcosine + H2O + Oxygen <=> Glycine + Formaldehyde + Hydrogen peroxide (R00610, EC 1.5.3.1). Catalysed by sarcosine oxidase / L-pipecolate oxidase: 129282961, 129282972.
(4) Glycine <=> L-Serine. Reaction R00945 (129255556, 129257140, 129269092), as in step 1 of module M00141.
(5) L-Serine <=> Pyruvate. L-Serine <=> Pyruvate + Ammonia (R00220, EC 4.3.1.17, 4.3.1.19). Catalysed by threonine dehydratase: 129270742, 129270744; L-serine/L-threonine ammonia-lyase: 129254443, 129273056.

CMP-Neu5Ac/Neu5Gc biosynthesis, animals, UDP-GlcNAc => CMP-Neu5Ac => CMP-Neu5Gc (module M00955, partly present):
(1) UDP-N-acetyl-alpha-D-glucosamine <=> N-Acetyl-D-mannosamine. UDP-N-acetyl-alpha-D-glucosamine + H2O <=> N-Acetyl-D-mannosamine + UDP (R00414, EC 3.2.1.183). Catalysed by bifunctional UDP-N-acetylglucosamine 2-epimerase / N-acetylmannosamine kinase: 129273594.
(2) N-Acetyl-D-mannosamine <=> N-Acetyl-D-mannosamine 6-phosphate. ATP + N-Acetyl-D-mannosamine <=> ADP + N-Acetyl-D-mannosamine 6-phosphate (R02705, EC 2.7.1.60). Catalysed by bifunctional UDP-N-acetylglucosamine 2-epimerase / N-acetylmannosamine kinase: 129273594.
(3) N-Acetyl-D-mannosamine 6-phosphate <=> N-Acetylneuraminate 9-phosphate. N-Acetylneuraminate 9-phosphate + Orthophosphate <=> N-Acetyl-D-mannosamine 6-phosphate + Phosphoenolpyruvate + H2O (R04435, EC 2.5.1.56, 2.5.1.57). Catalysed by sialic acid synthase: 129272734.
(4) N-Acetylneuraminate 9-phosphate <=> N-Acetylneuraminate. Reaction R01805. No gene is listed for this step.
(5) N-Acetylneuraminate <=> CMP-N-acetylneuraminate. Reaction R01117. No gene is listed for this step.
(6) CMP-N-acetylneuraminate <=> CMP-N-glycoloylneuraminate. CMP-N-acetylneuraminate + 2 Ferrocytochrome b5 + Oxygen + 2 H+ <=> CMP-N-glycoloylneuraminate + 2 Ferricytochrome b5 + H2O (R01115, EC 1.14.18.2). Catalysed by CMP-N-acetylneuraminate monooxygenase: 129273945, 129274958.

Inositol phosphate metabolism, PI=> PIP2 => Ins(1,4,5)P3 => Ins(1,3,4,5)P4 (module M00130, partly present):
(1) 1-Phosphatidyl-D-myo-inositol <=> 1-Phosphatidyl-1D-myo-inositol 4-phosphate. ATP + 1-Phosphatidyl-D-myo-inositol <=> ADP + 1-Phosphatidyl-1D-myo-inositol 4-phosphate (R03361, EC 2.7.1.67). Catalysed by phosphatidylinositol 4-kinase A: 129253684; phosphatidylinositol 4-kinase type 2: 129272483, 129273612.
(2) 1-Phosphatidyl-1D-myo-inositol 4-phosphate <=> 1-Phosphatidyl-D-myo-inositol 4,5-bisphosphate. ATP + 1-Phosphatidyl-1D-myo-inositol 4-phosphate <=> ADP + 1-Phosphatidyl-D-myo-inositol 4,5-bisphosphate (R03469, EC 2.7.1.68). Catalysed by 1-phosphatidylinositol-4-phosphate 5-kinase: 129257631; phosphatidylinositol-4-phosphate 5-kinase-like protein 1: 129278011.
(3) 1-Phosphatidyl-D-myo-inositol 4,5-bisphosphate <=> D-myo-Inositol 1,4,5-trisphosphate. 1-Phosphatidyl-D-myo-inositol 4,5-bisphosphate + H2O <=> D-myo-Inositol 1,4,5-trisphosphate + 1,2-Diacyl-sn-glycerol (R03435, EC 3.1.4.11). Catalysed by phosphatidylinositol phospholipase C, gamma-1: 129269143; phosphatidylinositol phospholipase C, delta: 129259276; phosphatidylinositol phospholipase C, beta: 129264373, 129265175; phosphatidylinositol phospholipase C, epsilon: 129273289.
(4) D-myo-Inositol 1,4,5-trisphosphate <=> 1D-myo-Inositol 1,3,4,5-tetrakisphosphate. Reaction R03433. No gene is listed for this step.

Catecholamine biosynthesis, tyrosine => dopamine => noradrenaline => adrenaline (module M00042, partly present):
(1) L-Tyrosine <=> 3,4-Dihydroxy-L-phenylalanine. Tetrahydrobiopterin + L-Tyrosine + Oxygen <=> 3,4-Dihydroxy-L-phenylalanine + Dihydrobiopterin + H2O (R01815, EC 1.14.16.2). Catalysed by tyrosine 3-monooxygenase: 129282398.
(2) 3,4-Dihydroxy-L-phenylalanine <=> Dopamine. 3,4-Dihydroxy-L-phenylalanine <=> Dopamine + CO2 (R02080, EC 4.1.1.28). Catalysed by aromatic-L-amino-acid/L-tryptophan decarboxylase: 129254435, 129258521, 129275950, 129275951, 129281727.
(3) Dopamine <=> L-Noradrenaline. Dopamine + 2 Ascorbate + Oxygen <=> L-Noradrenaline + 2 Monodehydroascorbate + H2O (R02535, EC 1.14.17.1). Catalysed by dopamine beta-monooxygenase: 129278135, 129278136.
(4) L-Noradrenaline <=> L-Adrenaline. Reaction R02533. No gene is listed for this step.

C21-Steroid hormone biosynthesis, progesterone => cortisol/cortisone (module M00109, partly present):
(1) Progesterone <=> 17alpha-Hydroxyprogesterone. Progesterone + [Reduced NADPH---hemoprotein reductase] + Oxygen <=> 17alpha-Hydroxyprogesterone + [Oxidized NADPH---hemoprotein reductase] + H2O (R02211, EC 1.14.14.19). Catalysed by steroid 17alpha-monooxygenase / 17alpha-hydroxyprogesterone deacetylase: 129281073.
(2) 17alpha-Hydroxyprogesterone <=> 11-Deoxycortisol. Reaction R03326. No gene is listed for this step.
(3) 11-Deoxycortisol <=> Cortisol. Reaction R02843. No gene is listed for this step.
(4) Cortisol <=> Cortisone. Cortisol + NADP+ <=> Cortisone + NADPH + H+ (R02836, EC 1.1.1.146). Catalysed by corticosteroid 11-beta-dehydrogenase isozyme 1: 129257137.

Serine biosynthesis, glycerate-3P => serine (module M00020, partly present):
(1) 3-Phospho-D-glycerate <=> 3-Phosphonooxypyruvate. Reaction R01513. No gene is listed for this step.
(2) 3-Phosphonooxypyruvate <=> O-Phospho-L-serine. O-Phospho-L-serine + 2-Oxoglutarate <=> 3-Phosphonooxypyruvate + L-Glutamate (R04173, EC 2.6.1.52). Catalysed by phosphoserine aminotransferase: 129255802, 129257654.
(3) O-Phospho-L-serine <=> L-Serine. O-Phospho-L-serine + H2O <=> L-Serine + Orthophosphate (R00582, EC 3.1.3.3). Catalysed by phosphoserine phosphatase: 129255008.

GABA (gamma-Aminobutyrate) shunt (module M00027, partly present):
(1) L-Glutamate <=> 4-Aminobutanoate. L-Glutamate <=> 4-Aminobutanoate + CO2 (R00261, EC 4.1.1.15). Catalysed by glutamate decarboxylase: 129257113.
(2) 4-Aminobutanoate <=> Succinate semialdehyde. 4-Aminobutanoate + 2-Oxoglutarate <=> Succinate semialdehyde + L-Glutamate (R01648, EC 2.6.1.19). Catalysed by 4-aminobutyrate aminotransferase / (S)-3-amino-2-methylpropionate transaminase: 129269117.
(3) Succinate semialdehyde <=> Succinate. Reaction R00713 or R00714. No gene is listed for this step.

Glycosaminoglycan biosynthesis, heparan sulfate backbone (module M00059, partly present):
(1) (Gal)2 (GlcA)1 (Xyl)1 (Ser)1 <=> (Gal)2 (GlcA)1 (GlcNAc)1 (Xyl)1 (Ser)1. UDP-N-acetyl-D-glucosamine + G00157 <=> UDP + G00162 (R05930, EC 2.4.1.223). Catalysed by alpha-1,4-N-acetylglucosaminyltransferase EXTL3: 129258710.
(2) (Gal)2 (GlcA)1 (GlcNAc)1 (Xyl)1 (Ser)1 <=> (Gal)2 (GlcA)2 (GlcNAc)1 (Xyl)1 (Ser)1. Reaction R05935. No gene is listed for this step.
(3) (Gal)2 (GlcA)2 (GlcNAc)1 (Xyl)1 (Ser)1 <=> (Gal)2 (GlcA)2 (GlcNAc)2 (Xyl)1 (Ser)1. UDP-N-acetyl-D-glucosamine + G00163 <=> UDP + G00164 (R05936, EC 2.4.1.224). Catalysed by alpha-1,4-N-acetylglucosaminyltransferase EXTL3: 129258710.

Melatonin biosynthesis, animals, tryptophan => serotonin => melatonin (module M00037, partly present):
(1) L-Tryptophan <=> 5-Hydroxy-L-tryptophan. Tetrahydrobiopterin + L-Tryptophan + Oxygen <=> 5-Hydroxy-L-tryptophan + Dihydrobiopterin + H2O (R01814, EC 1.14.16.4). Catalysed by tryptophan 5-monooxygenase: 129282517.
(2) 5-Hydroxy-L-tryptophan <=> Serotonin. 5-Hydroxy-L-tryptophan <=> Serotonin + CO2 (R02701, EC 4.1.1.28). Catalysed by aromatic-L-amino-acid/L-tryptophan decarboxylase: 129254435, 129258521, 129275950, 129275951, 129281727.
(3) Serotonin <=> N-Acetylserotonin. Reaction R02911. No gene is listed for this step.
(4) N-Acetylserotonin <=> Melatonin. Reaction R03130. No gene is listed for this step.

Glycosphingolipid biosynthesis, ganglio series, LacCer => GT3 (module M00069, partly present):
(1) Lactosylceramide <=> GM3. Reaction R05937. No gene is listed for this step.
(2) GM3 <=> GD3. CMP-N-acetylneuraminate + GM3 <=> CMP + GD3 (R05940, EC 2.4.3.8). Catalysed by alpha-N-acetylneuraminate alpha-2,8-sialyltransferase (sialyltransferase 8A): 129272954, 129272955.
(3) GD3 <=> GT3. CMP-N-acetylneuraminate + GD3 <=> CMP + GT3 (R05947, EC 2.4.3.8). Catalysed by alpha-N-acetylneuraminate alpha-2,8-sialyltransferase (sialyltransferase 8A): 129272954, 129272955.

Phosphatidylethanolamine (PE) biosynthesis, PA => PS => PE (module M00093, partly present):
(1) Phosphatidate <=> CDP-diacylglycerol. CTP + Phosphatidate <=> Diphosphate + CDP-diacylglycerol (R01799, EC 2.7.7.41). Catalysed by phosphatidate cytidylyltransferase: 129282073.
(2) CDP-diacylglycerol <=> Phosphatidylserine. Reaction R01800. No gene is listed for this step.
(3) Phosphatidylserine <=> Phosphatidylethanolamine. Phosphatidylserine <=> Phosphatidylethanolamine + CO2 (R02055, EC 4.1.1.65). Catalysed by phosphatidylserine decarboxylase: 129254922.

UDP-GlcA biosynthesis, myo-inositol => GlcA => UDP-GlcA (module M00994, partly present):
(1) myo-Inositol <=> D-Glucuronate. myo-Inositol + Oxygen <=> D-Glucuronate + H2O (R01184, EC 1.13.99.1). Catalysed by inositol oxygenase: 129254549.
(2) D-Glucuronate <=> D-Glucuronate 1-phosphate. ATP + D-Glucuronate <=> ADP + D-Glucuronate 1-phosphate (R01476, EC 2.7.1.43). Catalysed by glucuronokinase: 129267441.
(3) D-Glucuronate 1-phosphate <=> UDP-glucuronate. Reaction R01381. No gene is listed for this step.

Further reactions:
* Obtusifoliol <=> 4alpha-Methyl-5alpha-ergosta-8,14,24(28)-trien-3beta-ol. Obtusifoliol + 3 [Reduced NADPH---hemoprotein reductase] + 3 Oxygen <=> 4alpha-Methyl-5alpha-ergosta-8,14,24(28)-trien-3beta-ol + Formate + 3 [Oxidized NADPH---hemoprotein reductase] + 4 H2O (R05731, EC 1.14.14.154). Catalysed by sterol 14alpha-demethylase: 129258956.
* 4alpha-Methylfecosterol <=> 24-Methylenelophenol (R07484, EC 5.3.3.5). Catalysed by cholestenol Delta-isomerase: 129257746, 129257748, 129283567.
* Delta7-Avenasterol <=> 5-Dehydroavenasterol. Delta7-Avenasterol + 2 Ferrocytochrome b5 + Oxygen + 2 H+ <=> 5-Dehydroavenasterol + 2 Ferricytochrome b5 + 2 H2O (R07486, EC 1.14.19.20). Catalysed by Delta7-sterol 5-desaturase: 129254162, 129281357, 129281630.
* 5-Dehydroavenasterol <=> Isofucosterol (R07487, EC 1.3.1.21). Catalysed by 7-dehydrocholesterol reductase: 129269240.
* Isofucosterol <=> beta-Sitosterol. Isofucosterol + NADPH + H+ <=> beta-Sitosterol + NADP+ (R07488, EC 1.3.1.-). Catalysed by Delta24-sterol reductase: 129270955, 129270956.
* Episterol <=> 5-Dehydroepisterol. Episterol + 2 Ferrocytochrome b5 + Oxygen + 2 H+ <=> 5-Dehydroepisterol + 2 Ferricytochrome b5 + 2 H2O (R07491, EC 1.14.19.20). Catalysed by Delta7-sterol 5-desaturase: 129254162, 129281357, 129281630.
* 5-Dehydroepisterol <=> 24-Methylenecholesterol (R07492, EC 1.3.1.21). Catalysed by 7-dehydrocholesterol reductase: 129269240.
* 24-Methylenecholesterol <=> Campesterol. 24-Methylenecholesterol + NADPH + H+ <=> Campesterol + NADP+ (R07493, EC 1.3.1.-). Catalysed by Delta24-sterol reductase: 129270955, 129270956.
* (3S)-Citramalyl-CoA <=> Acetyl-CoA + Pyruvate (R00237, EC 4.1.3.25). Catalysed by (S)-citramalyl-CoA lyase: 129258450, 129259566.
* Succinate semialdehyde <=> 4-Hydroxybutanoic acid. 4-Hydroxybutanoic acid + NADP+ <=> Succinate semialdehyde + H+ + NADPH (R09281, EC 1.1.1.-). Catalysed by glyoxylate/succinic semialdehyde reductase: 129261504.
* OPC8-CoA <=> trans-2-Enoyl-OPC8-CoA. OPC8-CoA + FAD <=> trans-2-Enoyl-OPC8-CoA + FADH2 (R07888, EC 1.3.3.6). Catalysed by acyl-CoA oxidase: 129253677, 129253998, 129255014, 129255402.
* 3-Oxo-OPC8-CoA <=> OPC6-CoA. OPC6-CoA + Acetyl-CoA <=> CoA + 3-Oxo-OPC8-CoA (R07891, EC 2.3.1.16). Catalysed by acetyl-CoA acyltransferase 1: 129275195.
* OPC6-CoA <=> trans-2-Enoyl-OPC6-CoA. OPC6-CoA + FAD <=> trans-2-Enoyl-OPC6-CoA + FADH2 (R07892, EC 1.3.3.6). Catalysed by acyl-CoA oxidase: 129253677, 129253998, 129255014, 129255402.
* 3-Oxo-OPC6-CoA <=> OPC4-CoA. OPC4-CoA + Acetyl-CoA <=> CoA + 3-Oxo-OPC6-CoA (R07895, EC 2.3.1.16). Catalysed by acetyl-CoA acyltransferase 1: 129275195.
* OPC4-CoA <=> trans-2-Enoyl-OPC4-CoA. OPC4-CoA + FAD <=> trans-2-Enoyl-OPC4-CoA + FADH2 (R07896, EC 1.3.3.6). Catalysed by acyl-CoA oxidase: 129253677, 129253998, 129255014, 129255402.
* 3-Oxo-OPC4-CoA <=> (+)-7-Isojasmonic acid CoA. (+)-7-Isojasmonic acid CoA + Acetyl-CoA <=> CoA + 3-Oxo-OPC4-CoA (R07899, EC 2.3.1.16). Catalysed by acetyl-CoA acyltransferase 1: 129275195.
* 4-Coumarate <=> p-Coumaroyl-CoA. ATP + 4-Coumarate + CoA <=> AMP + Diphosphate + p-Coumaroyl-CoA (R01616, EC 6.2.1.12). Catalysed by 4-coumarate--CoA ligase: 129279779.
* Citrate <=> Acetyl-CoA. ATP + Citrate + CoA <=> ADP + Orthophosphate + Acetyl-CoA + Oxaloacetate (R00352, EC 2.3.3.8). Catalysed by ATP citrate (pro-S)-lyase: 129275056, 129278018.
* (2S)-Ethylmalonyl-CoA <=> (2R)-Ethylmalonyl-CoA (R09979, EC 5.1.99.1). Catalysed by methylmalonyl-CoA/ethylmalonyl-CoA epimerase: 129261915.
* 2-Oxoglutarate <=> L-Glutamate. L-Glutamate + NADP+ + H2O <=> 2-Oxoglutarate + Ammonia + NADPH + H+ (R00248, EC 1.4.1.3). Catalysed by glutamate dehydrogenase (NAD(P)+): 129281479.
